Glutamate metabolism in Prevotella oralis ATCC 33269
Subsystem of EMBL GEMs Prevotella oralis ATCC 33269, a genome-scale metabolic model of Prevotella oralis ATCC 33269. It holds 5 reactions and 6 genes.
The model file names no subsystems; reactions are grouped by the subsystem or pathway that their identifiers have in BiGG, VMH, KEGG or MetaCyc, so a group may be only a fragment of its pathway.

- L-Glutamine + H2O → L-Glutamate + Ammonium in the periplasm. Glutaminase (EC 6.3.5.5), encoded by HMPREF0663_RS11255 [WP_004370679_1].
- ATP + L-Glutamate + Ammonium → ADP + L-Glutamine + H+ + Phosphate in the cytosol. Glutamine synthetase (EC 6.3.1.2), encoded by HMPREF0663_RS02460 [WP_004368539_1] or HMPREF0663_RS03525 [WP_016665373_1].
- L-Glutamine + H2O → L-Glutamate + Ammonium in the cytosol. Glutaminase (EC 6.3.5.5), encoded by HMPREF0663_RS00335 [WP_004368008_1].
- L-Glutamate + H2O + Nicotinamide adenine dinucleotide → 2-Oxoglutarate + H+ + Nicotinamide adenine dinucleotide - reduced + Ammonium in the cytosol. Glutamate dehydrogenase  NAD (EC 1.4.1.4), encoded by HMPREF0663_RS09435 [WP_004370262_1].
- L-Glutamate + H2O + Nicotinamide adenine dinucleotide phosphate ⇌ 2-Oxoglutarate + H+ + Nicotinamide adenine dinucleotide phosphate - reduced + Ammonium in the cytosol. Glutamate dehydrogenase (NADP) (EC 1.4.1.4), encoded by gdhA [WP_004369570_1] or HMPREF0663_RS09435 [WP_004370262_1].

Genes: HMPREF0663_RS02460, HMPREF0663_RS03525, HMPREF0663_RS09435, gdhA, HMPREF0663_RS00335, HMPREF0663_RS11255